# Metabolic pathways - Moraxella sp. FZFQ2102 (part 3 of 6)
KEGG pathway mora01100
Organism: Moraxella sp. FZFQ2102 (Prokaryotes > Bacteria > other Gammaproteobacteria > Moraxella)
The steps and any description are KEGG's general ones. This genome's genes are matched to them by orthology.

Serine biosynthesis, glycerate-3P => serine (module M00020, complete in this genome):
Step 2: 3-Phosphonooxypyruvate <=> O-Phospho-L-serine. O-Phospho-L-serine + 2-Oxoglutarate <=> 3-Phosphonooxypyruvate + L-Glutamate (R04173, EC 2.6.1.52). Catalysed by phosphoserine aminotransferase: serC (NGM44_00160).
Step 3: O-Phospho-L-serine <=> L-Serine. O-Phospho-L-serine + H2O <=> L-Serine + Orthophosphate (R00582, EC 3.1.3.3). Catalysed by phosphoserine phosphatase: serB (NGM44_02815).

Phenylalanine biosynthesis, chorismate => phenylpyruvate => phenylalanine (module M00024, complete in this genome):
Step 1: Chorismate <=> Prephenate (R01715, EC 5.4.99.5). Catalysed by chorismate mutase / prephenate dehydratase: pheA (NGM44_00350).
Step 2: Prephenate <=> Phenylpyruvate. Prephenate <=> Phenylpyruvate + H2O + CO2 (R01373, EC 4.2.1.51, 4.2.1.91). Catalysed by cyclohexadienyl dehydratase: NGM44_08870; chorismate mutase / prephenate dehydratase: pheA.
Step 3: Phenylpyruvate <=> L-Phenylalanine. L-Phenylalanine + 2-Oxoglutarate <=> Phenylpyruvate + L-Glutamate (R00694, EC 2.6.1.57, 2.6.1.9). Catalysed by histidinol-phosphate aminotransferase: hisC; aromatic-amino-acid transaminase: NGM44_05335.

Tyrosine biosynthesis, chorismate => arogenate => tyrosine (module M00040, complete in this genome):
Step 1: Chorismate <=> Prephenate. Reaction R01715 (pheA), as in step 1 of module M00024.
Step 2: Prephenate <=> L-Arogenate. Oxaloacetate + L-Arogenate <=> L-Aspartate + Prephenate (R01731, EC 2.6.1.57). Catalysed by aromatic-amino-acid transaminase: NGM44_05335.
Step 3: L-Arogenate <=> L-Tyrosine. L-Arogenate + NAD+ <=> L-Tyrosine + CO2 + NADH + H+ (R00732, EC 1.3.1.43). Catalysed by cyclohexadieny/prephenate dehydrogenase / 3-phosphoshikimate 1-carboxyvinyltransferase: NGM44_00345.

Proline biosynthesis, glutamate => proline (module M00015, complete in this genome):
Step 1: L-Glutamate <=> L-Glutamyl 5-phosphate. ATP + L-Glutamate <=> ADP + L-Glutamyl 5-phosphate (R00239, EC 2.7.2.11). Catalysed by glutamate 5-kinase: proB (NGM44_01520).
Step 2: L-Glutamyl 5-phosphate <=> L-Glutamate 5-semialdehyde. L-Glutamate 5-semialdehyde + Orthophosphate + NADP+ <=> L-Glutamyl 5-phosphate + NADPH + H+ (R03313, EC 1.2.1.41). Catalysed by glutamate-5-semialdehyde dehydrogenase: NGM44_06095.
Step 3: L-Glutamate 5-semialdehyde <=> (S)-1-Pyrroline-5-carboxylate. L-Glutamate 5-semialdehyde <=> (S)-1-Pyrroline-5-carboxylate + H2O (R03314). Non-enzymatic.
Step 4: (S)-1-Pyrroline-5-carboxylate <=> L-Proline. L-Proline + NADP+ <=> (S)-1-Pyrroline-5-carboxylate + NADPH + H+ (R01251, EC 1.5.1.2). Catalysed by pyrroline-5-carboxylate reductase: proC (NGM44_06830).

Phosphatidylethanolamine (PE) biosynthesis, PA => PS => PE (module M00093, complete in this genome):
Step 1: Phosphatidate <=> CDP-diacylglycerol. CTP + Phosphatidate <=> Diphosphate + CDP-diacylglycerol (R01799, EC 2.7.7.41). Catalysed by phosphatidate cytidylyltransferase: NGM44_09000.
Step 2: CDP-diacylglycerol <=> Phosphatidylserine. CDP-diacylglycerol + L-Serine <=> CMP + Phosphatidylserine (R01800, EC 2.7.8.8). Catalysed by CDP-diacylglycerol---serine O-phosphatidyltransferase: pssA (NGM44_07520).
Step 3: Phosphatidylserine <=> Phosphatidylethanolamine. Phosphatidylserine <=> Phosphatidylethanolamine + CO2 (R02055, EC 4.1.1.65). Catalysed by phosphatidylserine decarboxylase: asd (NGM44_04085).

Arginine biosynthesis, ornithine => arginine (module M00844, complete in this genome):
Step 1: Carbamoyl phosphate + L-Ornithine <=> L-Citrulline. Carbamoyl phosphate + L-Ornithine <=> Orthophosphate + L-Citrulline (R01398, EC 2.1.3.3). Catalysed by ornithine carbamoyltransferase: argF (NGM44_10115).
Step 2: L-Citrulline + L-Aspartate <=> N-(L-Arginino)succinate. ATP + L-Citrulline + L-Aspartate <=> AMP + Diphosphate + N-(L-Arginino)succinate (R01954, EC 6.3.4.5). Catalysed by argininosuccinate synthase: argG (NGM44_08640).
Step 3: N-(L-Arginino)succinate <=> L-Arginine + Fumarate. N-(L-Arginino)succinate <=> Fumarate + L-Arginine (R01086, EC 4.3.2.1). Catalysed by argininosuccinate lyase: argH (NGM44_06180).

Cysteine biosynthesis, serine => cysteine (module M00021, complete in this genome):
Step 1: L-Serine <=> O-Acetyl-L-serine. L-Serine + Acetyl-CoA <=> O-Acetyl-L-serine + CoA (R00586, EC 2.3.1.30). Catalysed by serine O-acetyltransferase: cysE (NGM44_09640).
Step 2: O-Acetyl-L-serine + Hydrogen sulfide <=> L-Cysteine. O-Acetyl-L-serine + Hydrogen sulfide <=> L-Cysteine + Acetate (R00897, EC 2.5.1.47). Catalysed by cysteine synthase: cysK (NGM44_05115).

Glutathione biosynthesis, glutamate => glutathione (module M00118, complete in this genome):
Step 1: L-Glutamate <=> gamma-L-Glutamyl-L-cysteine. ATP + L-Glutamate + L-Cysteine <=> ADP + Orthophosphate + gamma-L-Glutamyl-L-cysteine (R00894, EC 6.3.2.2). Catalysed by glutamate---cysteine ligase: gshA (NGM44_05980).
Step 2: gamma-L-Glutamyl-L-cysteine <=> Glutathione. ATP + gamma-L-Glutamyl-L-cysteine + Glycine <=> ADP + Orthophosphate + Glutathione (R00497, EC 6.3.2.3). Catalysed by glutathione synthase: gshB (NGM44_07870).

Proline degradation, proline => glutamate (module M00970, complete in this genome):
Step 1: L-Proline <=> (S)-1-Pyrroline-5-carboxylate. L-Proline + Quinone <=> (S)-1-Pyrroline-5-carboxylate + Hydroquinone (R01253, EC 1.5.5.2). Catalysed by RHH-type transcriptional regulator, proline utilization regulon repressor / proline dehydrogenase / delta 1-pyrroline-5-carboxylate dehydrogenase: putA (NGM44_10100).
Step 2: (S)-1-Pyrroline-5-carboxylate <=> L-Glutamate 5-semialdehyde. L-Glutamate 5-semialdehyde <=> (S)-1-Pyrroline-5-carboxylate + H2O (R03314). Non-enzymatic.
Step 3: L-Glutamate 5-semialdehyde <=> L-Glutamate. L-Glutamate 5-semialdehyde + NADP+ + H2O <=> L-Glutamate + NADPH + H+ (R13148, EC 1.2.1.88). Catalysed by RHH-type transcriptional regulator, proline utilization regulon repressor / proline dehydrogenase / delta 1-pyrroline-5-carboxylate dehydrogenase: putA.

beta-Oxidation (module M00087, partly present):
Step 1: Palmitoyl-CoA <=> trans-Hexadec-2-enoyl-CoA. Reaction R01279. No gene is listed for this step.
Step 2: trans-Hexadec-2-enoyl-CoA <=> (S)-3-Hydroxyhexadecanoyl-CoA. (S)-3-Hydroxyhexadecanoyl-CoA <=> trans-Hexadec-2-enoyl-CoA + H2O (R04738, EC 4.2.1.17). Catalysed by 3-hydroxyacyl-CoA dehydrogenase / enoyl-CoA hydratase / 3-hydroxybutyryl-CoA epimerase / enoyl-CoA isomerase: fadB (NGM44_04765).
Step 3: (S)-3-Hydroxyhexadecanoyl-CoA <=> 3-Oxopalmitoyl-CoA. (S)-3-Hydroxyhexadecanoyl-CoA + NAD+ <=> 3-Oxopalmitoyl-CoA + NADH + H+ (R04737, EC 1.1.1.35). Catalysed by 3-hydroxyacyl-CoA dehydrogenase / enoyl-CoA hydratase / 3-hydroxybutyryl-CoA epimerase / enoyl-CoA isomerase: fadB.
Step 4: 3-Oxopalmitoyl-CoA <=> Tetradecanoyl-CoA + Acetyl-CoA. Tetradecanoyl-CoA + Acetyl-CoA <=> CoA + 3-Oxopalmitoyl-CoA (R03991, EC 2.3.1.16). Catalysed by acetyl-CoA acyltransferase: fadA (NGM44_04760).
Step 5: Tetradecanoyl-CoA <=> trans-Tetradec-2-enoyl-CoA. Reaction R03990. No gene is listed for this step.
Step 6: trans-Tetradec-2-enoyl-CoA <=> (S)-3-Hydroxytetradecanoyl-CoA. (S)-3-Hydroxytetradecanoyl-CoA <=> trans-Tetradec-2-enoyl-CoA + H2O (R04740, EC 4.2.1.17). Catalysed by 3-hydroxyacyl-CoA dehydrogenase / enoyl-CoA hydratase / 3-hydroxybutyryl-CoA epimerase / enoyl-CoA isomerase: fadB.
Step 7: (S)-3-Hydroxytetradecanoyl-CoA <=> 3-Oxotetradecanoyl-CoA. (S)-3-Hydroxytetradecanoyl-CoA + NAD+ <=> 3-Oxotetradecanoyl-CoA + NADH (R04739, EC 1.1.1.35). Catalysed by 3-hydroxyacyl-CoA dehydrogenase / enoyl-CoA hydratase / 3-hydroxybutyryl-CoA epimerase / enoyl-CoA isomerase: fadB.
Step 8: 3-Oxotetradecanoyl-CoA <=> Lauroyl-CoA + Acetyl-CoA. Lauroyl-CoA + Acetyl-CoA <=> CoA + 3-Oxotetradecanoyl-CoA (R03858, EC 2.3.1.16). Catalysed by acetyl-CoA acyltransferase: fadA.
Step 9: Lauroyl-CoA <=> 2-trans-Dodecenoyl-CoA. Reaction R03857. No gene is listed for this step.
Step 10: 2-trans-Dodecenoyl-CoA <=> (S)-3-Hydroxydodecanoyl-CoA. (S)-3-Hydroxydodecanoyl-CoA <=> 2-trans-Dodecenoyl-CoA + H2O (R04170, EC 4.2.1.17). Catalysed by 3-hydroxyacyl-CoA dehydrogenase / enoyl-CoA hydratase / 3-hydroxybutyryl-CoA epimerase / enoyl-CoA isomerase: fadB.
Step 11: (S)-3-Hydroxydodecanoyl-CoA <=> 3-Oxododecanoyl-CoA. (S)-3-Hydroxydodecanoyl-CoA + NAD+ <=> 3-Oxododecanoyl-CoA + NADH + H+ (R04741, EC 1.1.1.35). Catalysed by 3-hydroxyacyl-CoA dehydrogenase / enoyl-CoA hydratase / 3-hydroxybutyryl-CoA epimerase / enoyl-CoA isomerase: fadB.
Step 12: 3-Oxododecanoyl-CoA <=> Decanoyl-CoA + Acetyl-CoA. Decanoyl-CoA + Acetyl-CoA <=> CoA + 3-Oxododecanoyl-CoA (R04742, EC 2.3.1.16). Catalysed by acetyl-CoA acyltransferase: fadA.
Step 13: Decanoyl-CoA <=> trans-Dec-2-enoyl-CoA. Reaction R04754. No gene is listed for this step.
Step 14: trans-Dec-2-enoyl-CoA <=> (S)-Hydroxydecanoyl-CoA. (S)-Hydroxydecanoyl-CoA <=> trans-Dec-2-enoyl-CoA + H2O (R04744, EC 4.2.1.17). Catalysed by 3-hydroxyacyl-CoA dehydrogenase / enoyl-CoA hydratase / 3-hydroxybutyryl-CoA epimerase / enoyl-CoA isomerase: fadB.
Step 15: (S)-Hydroxydecanoyl-CoA <=> 3-Oxodecanoyl-CoA. Reaction R04743. No gene is listed for this step.
Step 16: 3-Oxodecanoyl-CoA <=> Octanoyl-CoA + Acetyl-CoA. Octanoyl-CoA + Acetyl-CoA <=> CoA + 3-Oxodecanoyl-CoA (R03778, EC 2.3.1.16). Catalysed by acetyl-CoA acyltransferase: fadA.
Step 17: Octanoyl-CoA <=> trans-Oct-2-enoyl-CoA. Reaction R03777. No gene is listed for this step.
Step 18: trans-Oct-2-enoyl-CoA <=> (S)-3-Hydroxyoctanoyl-CoA. (S)-3-Hydroxyoctanoyl-CoA <=> trans-Oct-2-enoyl-CoA + H2O (R04746, EC 4.2.1.17). Catalysed by 3-hydroxyacyl-CoA dehydrogenase / enoyl-CoA hydratase / 3-hydroxybutyryl-CoA epimerase / enoyl-CoA isomerase: fadB.
Step 19: (S)-3-Hydroxyoctanoyl-CoA <=> 3-Oxooctanoyl-CoA. (S)-3-Hydroxyoctanoyl-CoA + NAD+ <=> 3-Oxooctanoyl-CoA + NADH + H+ (R04745, EC 1.1.1.35). Catalysed by 3-hydroxyacyl-CoA dehydrogenase / enoyl-CoA hydratase / 3-hydroxybutyryl-CoA epimerase / enoyl-CoA isomerase: fadB.
Step 20: 3-Oxooctanoyl-CoA <=> Hexanoyl-CoA + Acetyl-CoA. Hexanoyl-CoA + Acetyl-CoA <=> CoA + 3-Oxooctanoyl-CoA (R04747, EC 2.3.1.16). Catalysed by acetyl-CoA acyltransferase: fadA.
Step 21: Hexanoyl-CoA <=> trans-Hex-2-enoyl-CoA. Reaction R04751. No gene is listed for this step.
Step 22: trans-Hex-2-enoyl-CoA <=> (S)-Hydroxyhexanoyl-CoA. (S)-Hydroxyhexanoyl-CoA <=> trans-Hex-2-enoyl-CoA + H2O (R04749, EC 4.2.1.17). Catalysed by 3-hydroxyacyl-CoA dehydrogenase / enoyl-CoA hydratase / 3-hydroxybutyryl-CoA epimerase / enoyl-CoA isomerase: fadB.
Step 23: (S)-Hydroxyhexanoyl-CoA <=> 3-Oxohexanoyl-CoA. (S)-Hydroxyhexanoyl-CoA + NAD+ <=> 3-Oxohexanoyl-CoA + NADH + H+ (R04748, EC 1.1.1.35). Catalysed by 3-hydroxyacyl-CoA dehydrogenase / enoyl-CoA hydratase / 3-hydroxybutyryl-CoA epimerase / enoyl-CoA isomerase: fadB.
Step 24: 3-Oxohexanoyl-CoA <=> Butanoyl-CoA + Acetyl-CoA. Acetyl-CoA + Butanoyl-CoA <=> CoA + 3-Oxohexanoyl-CoA (R01177, EC 2.3.1.16, 2.3.1.9). Catalysed by acetyl-CoA C-acetyltransferase: NGM44_01510, NGM44_10610; acetyl-CoA acyltransferase: fadA.
Step 25: Butanoyl-CoA <=> Crotonoyl-CoA. Reaction R01175. No gene is listed for this step.
Step 26: Crotonoyl-CoA <=> (S)-3-Hydroxybutanoyl-CoA. (S)-3-Hydroxybutanoyl-CoA <=> Crotonoyl-CoA + H2O (R03026, EC 4.2.1.17). Catalysed by 3-hydroxyacyl-CoA dehydrogenase / enoyl-CoA hydratase / 3-hydroxybutyryl-CoA epimerase / enoyl-CoA isomerase: fadB.
Step 27: (S)-3-Hydroxybutanoyl-CoA <=> Acetoacetyl-CoA. (S)-3-Hydroxybutanoyl-CoA + NAD+ <=> Acetoacetyl-CoA + NADH + H+ (R01975, EC 1.1.1.35). Catalysed by 3-hydroxyacyl-CoA dehydrogenase / enoyl-CoA hydratase / 3-hydroxybutyryl-CoA epimerase / enoyl-CoA isomerase: fadB.
Step 28: Acetoacetyl-CoA <=> Acetyl-CoA. 2 Acetyl-CoA <=> CoA + Acetoacetyl-CoA (R00238, EC 2.3.1.16, 2.3.1.9). Catalysed by acetyl-CoA C-acetyltransferase: NGM44_01510, NGM44_10610; acetyl-CoA acyltransferase: fadA.

Tetrahydrofolate biosynthesis, GTP => THF (module M00126, partly present):
Step 1: GTP <=> Formamidopyrimidine nucleoside triphosphate. Reaction R00428 (folE), as in step 1 of module M00988.
Step 2: Formamidopyrimidine nucleoside triphosphate <=> 2,5-Diaminopyrimidine nucleoside triphosphate. Reaction R05046 (folE), as in step 2 of module M00988.
Step 3: 2,5-Diaminopyrimidine nucleoside triphosphate <=> 2,5-Diamino-6-(5'-triphosphoryl-3',4'-trihydroxy-2'-oxopentyl)-amino-4-oxopyrimidine. Reaction R05048 (folE), as in step 3 of module M00988.
Step 4: 2,5-Diamino-6-(5'-triphosphoryl-3',4'-trihydroxy-2'-oxopentyl)-amino-4-oxopyrimidine <=> 7,8-Dihydroneopterin 3'-triphosphate. Reaction R04639 (folE), as in step 4 of module M00988.
Step 5: 7,8-Dihydroneopterin 3'-triphosphate <=> Dihydroneopterin phosphate. Reaction R04638. No gene is listed for this step.
Step 6: Dihydroneopterin phosphate <=> 7,8-Dihydroneopterin. Reaction R04621. No gene is listed for this step.
Step 7: 7,8-Dihydroneopterin <=> 6-(Hydroxymethyl)-7,8-dihydropterin. 7,8-Dihydroneopterin <=> Glycolaldehyde + 6-(Hydroxymethyl)-7,8-dihydropterin (R03504, EC 4.1.2.25). Catalysed by 7,8-dihydroneopterin aldolase/epimerase/oxygenase: folB (NGM44_00335).
Step 8: 6-(Hydroxymethyl)-7,8-dihydropterin <=> 6-Hydroxymethyl-7,8-dihydropterin diphosphate. ATP + 6-(Hydroxymethyl)-7,8-dihydropterin <=> AMP + 6-Hydroxymethyl-7,8-dihydropterin diphosphate (R03503, EC 2.7.6.3). Catalysed by 2-amino-4-hydroxy-6-hydroxymethyldihydropteridine diphosphokinase: NGM44_00330, folK (NGM44_05920).
Step 9: From the product of step 7: 6-(Hydroxymethyl)-7,8-dihydropterin <=> Dihydropteroate. 6-(Hydroxymethyl)-7,8-dihydropterin + 4-Aminobenzoate <=> Dihydropteroate + H2O (R03066, EC 2.5.1.15). Catalysed by dihydropteroate synthase: folP (NGM44_00915); dihydropteroate synthase type 2: sul2 (NGM44_08075).
Step 10: From the product of step 8: 6-Hydroxymethyl-7,8-dihydropterin diphosphate <=> Dihydropteroate. 6-Hydroxymethyl-7,8-dihydropterin diphosphate + 4-Aminobenzoate <=> Diphosphate + Dihydropteroate (R03067, EC 2.5.1.15). Catalysed by dihydropteroate synthase: folP; dihydropteroate synthase type 2: sul2.
Step 11: Dihydropteroate <=> Dihydrofolate. ATP + Dihydropteroate + L-Glutamate <=> ADP + Orthophosphate + Dihydrofolate (R02237, EC 6.3.2.12, 6.3.2.17). Catalysed by dihydrofolate synthase / folylpolyglutamate synthase: folC (NGM44_08180).
Step 12: Dihydrofolate <=> Tetrahydrofolate. Tetrahydrofolate + NAD+ <=> Dihydrofolate + NADH + H+ (R00936, EC 1.5.1.3). Catalysed by dihydrofolate reductase: NGM44_07835. Alternatively: Tetrahydrofolate + NADP+ <=> Dihydrofolate + NADPH + H+ (R00939, EC 1.5.1.3). Catalysed by dihydrofolate reductase: NGM44_07835.

KDO2-lipid A biosynthesis, Raetz pathway, LpxL-LpxM type (module M00060, partly present):
Step 1: UDP-N-acetyl-alpha-D-glucosamine <=> UDP-3-O-(3-hydroxytetradecanoyl)-N-acetylglucosamine. (3R)-3-Hydroxytetradecanoyl-[acyl-carrier protein] + UDP-N-acetyl-alpha-D-glucosamine <=> Acyl-carrier protein + UDP-3-O-(3-hydroxytetradecanoyl)-N-acetylglucosamine (R04567, EC 2.3.1.129). Catalysed by UDP-N-acetylglucosamine acyltransferase: lpxA (NGM44_09030).
Step 2: UDP-3-O-(3-hydroxytetradecanoyl)-N-acetylglucosamine <=> UDP-3-O-(3-hydroxytetradecanoyl)-D-glucosamine. UDP-3-O-(3-hydroxytetradecanoyl)-N-acetylglucosamine + H2O <=> UDP-3-O-(3-hydroxytetradecanoyl)-D-glucosamine + Acetate (R04587, EC 3.5.1.108). Catalysed by UDP-3-O-[3-hydroxymyristoyl] N-acetylglucosamine deacetylase: lpxC (NGM44_07640).
Step 3: UDP-3-O-(3-hydroxytetradecanoyl)-D-glucosamine <=> UDP-2,3-bis(3-hydroxytetradecanoyl)glucosamine. UDP-3-O-(3-hydroxytetradecanoyl)-D-glucosamine + (3R)-3-Hydroxytetradecanoyl-[acyl-carrier protein] <=> UDP-2,3-bis(3-hydroxytetradecanoyl)glucosamine + Acyl-carrier protein (R04550, EC 2.3.1.191). Catalysed by UDP-3-O-[3-hydroxymyristoyl] glucosamine N-acyltransferase: lpxD (NGM44_09020).
Step 4: UDP-2,3-bis(3-hydroxytetradecanoyl)glucosamine <=> Lipid X. UDP-2,3-bis(3-hydroxytetradecanoyl)glucosamine + H2O <=> UMP + Lipid X (R04549, EC 3.6.1.54). Catalysed by UDP-2,3-diacylglucosamine hydrolase: NGM44_08875.
Step 5: UDP-2,3-bis(3-hydroxytetradecanoyl)glucosamine + Lipid X <=> Lipid A disaccharide. UDP-2,3-bis(3-hydroxytetradecanoyl)glucosamine + Lipid X <=> UDP + Lipid A disaccharide (R04606, EC 2.4.1.182). Catalysed by lipid-A-disaccharide synthase: lpxB (NGM44_01270).
Step 6: Lipid A disaccharide <=> 2,3,2'3'-Tetrakis(3-hydroxytetradecanoyl)-D-glucosaminyl-1,6-beta-D-glucosamine 1,4'-bisphosphate. ATP + Lipid A disaccharide <=> ADP + 2,3,2'3'-Tetrakis(3-hydroxytetradecanoyl)-D-glucosaminyl-1,6-beta-D-glucosamine 1,4'-bisphosphate (R04657, EC 2.7.1.130). Catalysed by tetraacyldisaccharide 4'-kinase: lpxK (NGM44_01840).
Step 7: 2,3,2'3'-Tetrakis(3-hydroxytetradecanoyl)-D-glucosaminyl-1,6-beta-D-glucosamine 1,4'-bisphosphate <=> 3-Deoxy-D-manno-octulosonyl-lipid IV(A). 2,3,2'3'-Tetrakis(3-hydroxytetradecanoyl)-D-glucosaminyl-1,6-beta-D-glucosamine 1,4'-bisphosphate + CMP-3-deoxy-D-manno-octulosonate <=> 3-Deoxy-D-manno-octulosonyl-lipid IV(A) + CMP (R04658, EC 2.4.99.12). Catalysed by 3-deoxy-D-manno-octulosonic-acid transferase: NGM44_02265.
Step 8: 3-Deoxy-D-manno-octulosonyl-lipid IV(A) <=> KDO2-lipid IVA. 3-Deoxy-D-manno-octulosonyl-lipid IV(A) + CMP-3-deoxy-D-manno-octulosonate <=> KDO2-lipid IVA + CMP (R05074, EC 2.4.99.13). Catalysed by 3-deoxy-D-manno-octulosonic-acid transferase: NGM44_02265.
Step 9: KDO2-lipid IVA <=> Lauroyl-KDO2-lipid IV(A). Dodecanoyl-[acyl-carrier protein] + KDO2-lipid IVA <=> Lauroyl-KDO2-lipid IV(A) + Acyl-carrier protein (R05146, EC 2.3.1.241). Catalysed by Kdo2-lipid IVA lauroyltransferase/acyltransferase: NGM44_00310, NGM44_10795.
Step 10: Lauroyl-KDO2-lipid IV(A) <=> KDO2-lipid A. Reaction R05075. No gene is listed for this step.

Methionine biosynthesis, aspartate => homoserine => methionine (module M00017, partly present):
Step 1: L-Aspartate <=> 4-Phospho-L-aspartate. Reaction R00480 (NGM44_01055), as in step 1 of module M00016.
Step 2: 4-Phospho-L-aspartate <=> L-Aspartate 4-semialdehyde. Reaction R02291 (asd), as in step 2 of module M00016.
Step 3: L-Aspartate 4-semialdehyde <=> L-Homoserine. Reaction R01773 (NGM44_08570), as in step 3 of module M00018. Alternatively: Reaction R01775 (NGM44_08570), as in step 3 of module M00018.
Step 4: L-Homoserine <=> O-Succinyl-L-homoserine. Succinyl-CoA + L-Homoserine <=> CoA + O-Succinyl-L-homoserine (R01777, EC 2.3.1.46). Catalysed by homoserine O-acetyltransferase/O-succinyltransferase: NGM44_07360.
Step 5: O-Succinyl-L-homoserine <=> L-Cystathionine. Reaction R03260. No gene is listed for this step.
Step 6: From the product of step 3: L-Homoserine <=> O-Phospho-L-homoserine. Reaction R01771 (NGM44_03370), as in step 4 of module M00018.
Step 7: O-Phospho-L-homoserine <=> L-Cystathionine. Reaction R13363. No gene is listed for this step.
Step 8: L-Cystathionine <=> L-Homocysteine. L-Cystathionine + H2O <=> L-Homocysteine + Ammonia + Pyruvate (R01286, EC 4.4.1.13). Catalysed by cysteine-S-conjugate beta-lyase: NGM44_06275.
Step 9: L-Homocysteine <=> L-Methionine. 5-Methyltetrahydrofolate + L-Homocysteine <=> Tetrahydrofolate + L-Methionine (R00946, EC 2.1.1.13). Catalysed by 5-methyltetrahydrofolate--homocysteine methyltransferase: metH (NGM44_02120). Alternatively: 5-Methyltetrahydropteroyltri-L-glutamate + L-Homocysteine <=> Tetrahydropteroyltri-L-glutamate + L-Methionine (R04405, EC 2.1.1.14). Catalysed by 5-methyltetrahydropteroyltriglutamate--homocysteine methyltransferase: NGM44_01885.

Pimeloyl-ACP biosynthesis, BioC-BioH pathway, malonyl-ACP => pimeloyl-ACP (module M00572, partly present):
Step 1: Malonyl-[acyl-carrier protein] <=> Malonyl-[acp] methyl ester. S-Adenosyl-L-methionine + Malonyl-[acyl-carrier protein] <=> S-Adenosyl-L-homocysteine + Malonyl-[acp] methyl ester (R09543, EC 2.1.1.197). Catalysed by malonyl-CoA O-methyltransferase: bioC (NGM44_04060).
Step 2: Malonyl-[acp] methyl ester <=> 3-Ketoglutaryl-[acp] methyl ester. Malonyl-[acp] methyl ester + Malonyl-[acyl-carrier protein] <=> 3-Ketoglutaryl-[acp] methyl ester + CO2 + Acyl-carrier protein (R10115, EC 2.3.1.179, 2.3.1.41). Catalysed by 3-oxoacyl-[acyl-carrier-protein] synthase I: NGM44_06710; 3-oxoacyl-[acyl-carrier-protein] synthase II: fabF.
Step 3: 3-Ketoglutaryl-[acp] methyl ester <=> 3-Hydroxyglutaryl-[acp] methyl ester. 3-Ketoglutaryl-[acp] methyl ester + NADPH + H+ <=> 3-Hydroxyglutaryl-[acp] methyl ester + NADP+ (R10116, EC 1.1.1.100). Catalysed by 3-oxoacyl-[acyl-carrier protein] reductase: NGM44_01505, fabG.
Step 4: 3-Hydroxyglutaryl-[acp] methyl ester <=> Enoylglutaryl-[acp] methyl ester. 3-Hydroxyglutaryl-[acp] methyl ester <=> Enoylglutaryl-[acp] methyl ester + H2O (R10117, EC 4.2.1.59). Catalysed by 3-hydroxyacyl-[acyl-carrier-protein] dehydratase: fabZ.
Step 5: Enoylglutaryl-[acp] methyl ester <=> Glutaryl-[acp] methyl ester. Enoylglutaryl-[acp] methyl ester + NADPH + H+ <=> Glutaryl-[acp] methyl ester + NADP+ (R10118, EC 1.3.1.10). Catalysed by enoyl-[acyl-carrier protein] reductase I: NGM44_00935.
Step 6: Glutaryl-[acp] methyl ester <=> 3-Ketopimeloyl-[acp] methyl ester. Glutaryl-[acp] methyl ester + Malonyl-[acyl-carrier protein] <=> 3-Ketopimeloyl-[acp] methyl ester + CO2 + Acyl-carrier protein (R10119, EC 2.3.1.179, 2.3.1.41). Catalysed by 3-oxoacyl-[acyl-carrier-protein] synthase I: NGM44_06710; 3-oxoacyl-[acyl-carrier-protein] synthase II: fabF.
Step 7: 3-Ketopimeloyl-[acp] methyl ester <=> 3-Hydroxypimeloyl-[acp] methyl ester. 3-Ketopimeloyl-[acp] methyl ester + NADPH + H+ <=> 3-Hydroxypimeloyl-[acp] methyl ester + NADP+ (R10120, EC 1.1.1.100). Catalysed by 3-oxoacyl-[acyl-carrier protein] reductase: NGM44_01505, fabG.
Step 8: 3-Hydroxypimeloyl-[acp] methyl ester <=> Enoylpimeloyl-[acp] methyl ester. 3-Hydroxypimeloyl-[acp] methyl ester <=> Enoylpimeloyl-[acp] methyl ester + H2O (R10121, EC 4.2.1.59). Catalysed by 3-hydroxyacyl-[acyl-carrier-protein] dehydratase: fabZ.
Step 9: Enoylpimeloyl-[acp] methyl ester <=> Pimeloyl-[acyl-carrier protein] methyl ester. Enoylpimeloyl-[acp] methyl ester + NADPH + H+ <=> Pimeloyl-[acyl-carrier protein] methyl ester + NADP+ (R10122, EC 1.3.1.10). Catalysed by enoyl-[acyl-carrier protein] reductase I: NGM44_00935.
Step 10: Pimeloyl-[acyl-carrier protein] methyl ester <=> Pimeloyl-[acyl-carrier protein]. Reaction R09725. No gene is listed for this step.

Riboflavin biosynthesis, plants and bacteria, GTP => riboflavin/FMN/FAD (module M00125, partly present):
Step 1: GTP <=> 2,5-Diamino-6-(5-phospho-D-ribosylamino)pyrimidin-4(3H)-one. GTP + 4 H2O <=> Formate + 2,5-Diamino-6-(5-phospho-D-ribosylamino)pyrimidin-4(3H)-one + 2 Orthophosphate (R00425, EC 3.5.4.25). Catalysed by GTP cyclohydrolase II: ribA (NGM44_02945); 3,4-dihydroxy 2-butanone 4-phosphate synthase / GTP cyclohydrolase II: ribBA (NGM44_05555).
Step 2: 2,5-Diamino-6-(5-phospho-D-ribosylamino)pyrimidin-4(3H)-one <=> 5-Amino-6-(5'-phosphoribosylamino)uracil. 2,5-Diamino-6-(5-phospho-D-ribosylamino)pyrimidin-4(3H)-one + H2O <=> 5-Amino-6-(5'-phosphoribosylamino)uracil + Ammonia (R03459, EC 3.5.4.26). Catalysed by diaminohydroxyphosphoribosylaminopyrimidine deaminase / 5-amino-6-(5-phosphoribosylamino)uracil reductase: ribD (NGM44_05505).
Step 3: 5-Amino-6-(5'-phosphoribosylamino)uracil <=> 5-Amino-6-(5'-phospho-D-ribitylamino)uracil. 5-Amino-6-(5'-phospho-D-ribitylamino)uracil + NADP+ <=> 5-Amino-6-(5'-phosphoribosylamino)uracil + NADPH + H+ (R03458, EC 1.1.1.193). Catalysed by diaminohydroxyphosphoribosylaminopyrimidine deaminase / 5-amino-6-(5-phosphoribosylamino)uracil reductase: ribD.
Step 4: 5-Amino-6-(5'-phospho-D-ribitylamino)uracil <=> 5-Amino-6-(1-D-ribitylamino)uracil. Reaction R07280. No gene is listed for this step.
Step 5: New starting compound: D-Ribulose 5-phosphate <=> L-3,4-Dihydroxybutan-2-one 4-phosphate. D-Ribulose 5-phosphate <=> L-3,4-Dihydroxybutan-2-one 4-phosphate + Formate (R07281, EC 4.1.99.12). Catalysed by 3,4-dihydroxy 2-butanone 4-phosphate synthase / GTP cyclohydrolase II: ribBA.
Step 6: 5-Amino-6-(1-D-ribitylamino)uracil + L-3,4-Dihydroxybutan-2-one 4-phosphate <=> 6,7-Dimethyl-8-(D-ribityl)lumazine. 5-Amino-6-(1-D-ribitylamino)uracil + L-3,4-Dihydroxybutan-2-one 4-phosphate <=> 6,7-Dimethyl-8-(D-ribityl)lumazine + 2 H2O + Orthophosphate (R04457, EC 2.5.1.78). Catalysed by 6,7-dimethyl-8-ribityllumazine synthase: ribE (NGM44_03380).
Step 7: 6,7-Dimethyl-8-(D-ribityl)lumazine <=> Riboflavin. 2 6,7-Dimethyl-8-(D-ribityl)lumazine <=> Riboflavin + 5-Amino-6-(1-D-ribitylamino)uracil (R00066, EC 2.5.1.9). Catalysed by riboflavin synthase: NGM44_05510.
Step 8: Riboflavin <=> FMN. ATP + Riboflavin <=> ADP + FMN (R00549, EC 2.7.1.26). Catalysed by riboflavin kinase / FMN adenylyltransferase: ribF (NGM44_07805).
Step 9: FMN <=> FAD. ATP + FMN <=> Diphosphate + FAD (R00161, EC 2.7.7.2). Catalysed by riboflavin kinase / FMN adenylyltransferase: ribF.

C5 isoprenoid biosynthesis, non-mevalonate pathway (module M00096, partly present):
Step 1: D-Glyceraldehyde 3-phosphate + Pyruvate <=> 1-Deoxy-D-xylulose 5-phosphate. Pyruvate + D-Glyceraldehyde 3-phosphate <=> 1-Deoxy-D-xylulose 5-phosphate + CO2 (R05636, EC 2.2.1.7). Catalysed by 1-deoxy-D-xylulose-5-phosphate synthase: dxs (NGM44_02940).
Step 2: 1-Deoxy-D-xylulose 5-phosphate <=> 2-C-Methyl-D-erythritol 4-phosphate. 2-C-Methyl-D-erythritol 4-phosphate + NADP+ <=> 1-Deoxy-D-xylulose 5-phosphate + NADPH + H+ (R05688, EC 1.1.1.267). Catalysed by 1-deoxy-D-xylulose-5-phosphate reductoisomerase: dxr (NGM44_09005).
Step 3: 2-C-Methyl-D-erythritol 4-phosphate <=> 4-(Cytidine 5'-diphospho)-2-C-methyl-D-erythritol. 2-C-Methyl-D-erythritol 4-phosphate + CTP <=> 4-(Cytidine 5'-diphospho)-2-C-methyl-D-erythritol + Diphosphate (R05633, EC 2.7.7.60). Catalysed by 2-C-methyl-D-erythritol 4-phosphate cytidylyltransferase: ispD (NGM44_08715).
Step 4: 4-(Cytidine 5'-diphospho)-2-C-methyl-D-erythritol <=> 2-Phospho-4-(cytidine 5'-diphospho)-2-C-methyl-D-erythritol. 4-(Cytidine 5'-diphospho)-2-C-methyl-D-erythritol + ATP <=> 2-Phospho-4-(cytidine 5'-diphospho)-2-C-methyl-D-erythritol + ADP (R05634, EC 2.7.1.148). Catalysed by 4-diphosphocytidyl-2-C-methyl-D-erythritol kinase: ispE (NGM44_06625).
Step 5: 2-Phospho-4-(cytidine 5'-diphospho)-2-C-methyl-D-erythritol <=> 2-C-Methyl-D-erythritol 2,4-cyclodiphosphate. 2-Phospho-4-(cytidine 5'-diphospho)-2-C-methyl-D-erythritol <=> 2-C-Methyl-D-erythritol 2,4-cyclodiphosphate + CMP (R05637, EC 4.6.1.12). Catalysed by 2-C-methyl-D-erythritol 2,4-cyclodiphosphate synthase: ispF (NGM44_01025).
Step 6: 2-C-Methyl-D-erythritol 2,4-cyclodiphosphate <=> 1-Hydroxy-2-methyl-2-butenyl 4-diphosphate. 2-C-Methyl-D-erythritol 2,4-cyclodiphosphate + 2 Reduced ferredoxin <=> 1-Hydroxy-2-methyl-2-butenyl 4-diphosphate + H2O + 2 Oxidized ferredoxin (R08689, EC 1.17.7.1). Catalysed by (E)-4-hydroxy-3-methylbut-2-enyl-diphosphate synthase: ispG (NGM44_01300). Alternatively: 1-Hydroxy-2-methyl-2-butenyl 4-diphosphate + H2O + Oxidized flavodoxin <=> 2-C-Methyl-D-erythritol 2,4-cyclodiphosphate + Reduced flavodoxin (R10859, EC 1.17.7.3). Catalysed by (E)-4-hydroxy-3-methylbut-2-enyl-diphosphate synthase: ispG.
Step 7: 1-Hydroxy-2-methyl-2-butenyl 4-diphosphate <=> Isopentenyl diphosphate. 1-Hydroxy-2-methyl-2-butenyl 4-diphosphate + 2 Reduced ferredoxin + 2 H+ <=> Isopentenyl diphosphate + 2 Oxidized ferredoxin + H2O (R05884, EC 1.17.7.4). Catalysed by 4-hydroxy-3-methylbut-2-en-1-yl diphosphate reductase: ispH (NGM44_07770).
Step 8: Isopentenyl diphosphate <=> Dimethylallyl diphosphate. Reaction R01123. No gene is listed for this step.

Reductive citrate cycle (Arnon-Buchanan cycle) (module M00173, partly present):
Step 1: Acetyl-CoA <=> Pyruvate. Reaction R01196 or R10866. No gene is listed for this step.
Step 2: Pyruvate <=> Phosphoenolpyruvate. ATP + Pyruvate + H2O <=> AMP + Phosphoenolpyruvate + Orthophosphate (R00199, EC 2.7.9.2). Catalysed by pyruvate, water dikinase: ppsA (NGM44_09385).
Step 3: Phosphoenolpyruvate <=> Oxaloacetate. Orthophosphate + Oxaloacetate <=> H2O + Phosphoenolpyruvate + CO2 (R00345, EC 4.1.1.31). Catalysed by phosphoenolpyruvate carboxylase: ppc (NGM44_08810).
Step 4: Oxaloacetate <=> (S)-Malate. Reaction R00342 (NGM44_07815), as in step 10 of module M00009.
Step 5: (S)-Malate <=> Fumarate. Reaction R01082 (NGM44_04420), as in step 9 of module M00009.
Step 6: Fumarate <=> Succinate. Reaction R02164 (sdhA, NGM44_06125, sdhC, sdhD), as in step 8 of module M00009.
Step 7: Succinate <=> Succinyl-CoA. Reaction R00405. No gene is listed for this step.
Step 8: Succinyl-CoA <=> 2-Oxoglutarate. Reaction R01197. No gene is listed for this step.
Step 9: 2-Oxoglutarate <=> Isocitrate. Reaction R00267 (NGM44_07375), as in step 3 of module M00009.
Step 10: Isocitrate <=> cis-Aconitate. Reaction R01900 (NGM44_07585), as in step 2 of module M00009.
Step 11: cis-Aconitate <=> Citrate. Reaction R01325 (NGM44_07585), as in step 2 of module M00009.
Step 12: Citrate <=> (3S)-Citryl-CoA. Reaction R01322. No gene is listed for this step.
Step 13: (3S)-Citryl-CoA <=> Oxaloacetate + Acetyl-CoA. Reaction R00354. No gene is listed for this step.

Pentose phosphate pathway (Pentose phosphate cycle) (module M00004, partly present):
Step 1: beta-D-Glucose 6-phosphate <=> D-Glucono-1,5-lactone 6-phosphate. Reaction R02736 or R10907. No gene is listed for this step.
Step 2: D-Glucono-1,5-lactone 6-phosphate <=> 6-Phospho-D-gluconate. Reaction R02035. No gene is listed for this step.
Step 3: 6-Phospho-D-gluconate <=> D-Ribulose 5-phosphate. Reaction R01528 or R10221. No gene is listed for this step.
Step 4: D-Ribulose 5-phosphate <=> D-Xylulose 5-phosphate. Reaction R01529 (rpe), as in step 4 of module M00007.
Step 5: From the product of step 3: D-Ribulose 5-phosphate <=> D-Ribose 5-phosphate. Reaction R01056 (rpiA), as in step 5 of module M00007.
Step 6: D-Ribose 5-phosphate + D-Xylulose 5-phosphate <=> Sedoheptulose 7-phosphate + D-Glyceraldehyde 3-phosphate. Reaction R01641 (tkt), as in step 3 of module M00007.
Step 7: Sedoheptulose 7-phosphate + D-Glyceraldehyde 3-phosphate <=> D-Erythrose 4-phosphate + D-Fructose 6-phosphate. Reaction R08575 (NGM44_00355), as in step 2 of module M00007.
Step 8: D-Erythrose 4-phosphate + D-Xylulose 5-phosphate <=> D-Fructose 6-phosphate + D-Glyceraldehyde 3-phosphate. Reaction R01067 (tkt), as in step 1 of module M00007.
